One subsystem of CH (cumbof/muODE), a genome-scale metabolic model of an organism or community that the file does not name: 77 reactions and 7 genes.

1. Dodecanoyl-[acyl-carrier protein]:malonyl-CoA C-acyltransferase(decarboxylating, oxoacyl- and enoyl-reducing), EC 1.3.1.9
   H+ + NADH + (2E)-Dodecenoyl-[acp] => NAD + Dodecanoyl-ACP  (cytosol)
   Genes: CP036523_1_308 or CP036523_1_819

2. dodecanoyl-[acyl-carrier-protein]:malonyl-[acyl-carrier-protein] C-acyltransferase (decarboxylating), EC 2.3.1.179, 2.3.1.41
   H+ + Dodecanoyl-ACP + Malonyl-acyl-carrierprotein- => CO2 + 3-oxotetradecanoyl-acp + ACP  (cytosol)
   Genes: CP036523_1_308 or CP036523_1_818 or CP036523_1_821 or CP036523_1_823

3. (3R)-3-Hydroxytetradecanoyl-[acyl-carrier-protein]:NADP+ oxidoreductase, EC 2.3.1.85, 2.3.1.86
   NADP + HMA <=> H+ + NADPH + 3-oxotetradecanoyl-acp  (cytosol)
   Genes: CP036523_1_308 or CP036523_1_778 or CP036523_1_821

4. acetyl-CoA:[acyl-carrier-protein] S-acetyltransferase, EC 2.3.1.180
   Acetyl-CoA + ACP <=> CoA + Acetyl-ACP  (cytosol)
   Genes: CP036523_1_308 or CP036523_1_818 or CP036523_1_821

5. Acyl-[acyl-carrier-protein]:malonyl-[acyl-carrier-protein] C-acyltransferase (decarboxylating), EC 2.3.1.179, 2.3.1.41
   H+ + Malonyl-acyl-carrierprotein- + Acetyl-ACP => CO2 + Acetoacetyl-ACP + ACP  (cytosol)
   Genes: CP036523_1_308 or CP036523_1_818 or CP036523_1_821 or CP036523_1_823

6. (3R)-3-Hydroxybutanoyl-[acyl-carrier protein]:NADP+ oxidoreductase, EC 2.3.1.85, 2.3.1.86
   NADP + (R)-3-Hydroxybutanoyl-[acyl-carrier protein] <=> H+ + NADPH + Acetoacetyl-ACP  (cytosol)
   Genes: CP036523_1_308 or CP036523_1_778 or CP036523_1_821

7. (3R)-3-Hydroxybutanoyl-[acyl-carrier-protein] hydro-lyase, EC 4.2.1.59
   (R)-3-Hydroxybutanoyl-[acyl-carrier protein] => H2O + But-2-enoyl-[acyl-carrier protein]  (cytosol)
   Genes: CP036523_1_255

8. Butyryl-[acyl-carrier protein]:malonyl-CoA C-acyltransferase(decarboxylating, oxoacyl- and enoyl-reducing), EC 1.3.1.9
   H+ + NADH + But-2-enoyl-[acyl-carrier protein] => NAD + Butyryl-ACP  (cytosol)
   Genes: CP036523_1_308 or CP036523_1_819

9. butyryl-[acyl-carrier protein]:malonyl-[acyl-carrier-protein] C-acyltransferase (decarboxylating), EC 2.3.1.179, 2.3.1.41
   H+ + Butyryl-ACP + Malonyl-acyl-carrierprotein- => CO2 + 3-Oxohexanoyl-[acp] + ACP  (cytosol)
   Genes: CP036523_1_308 or CP036523_1_818 or CP036523_1_821 or CP036523_1_823

10. (3R)-3-Hydroxyhexanoyl-[acyl-carrier-protein]:NADP+ oxidoreductase, EC 2.3.1.85, 2.3.1.86
   NADP + D-3-Hydroxyhexanoyl-[acp] <=> H+ + NADPH + 3-Oxohexanoyl-[acp]  (cytosol)
   Genes: CP036523_1_308 or CP036523_1_778 or CP036523_1_821

11. 3-hydroxyacyl-[acyl-carrier-protein] dehydratase (n-C4:0), EC 4.2.1.59
   (R)-3-Hydroxyacyl-[acyl-carrier protein] <=> H2O + But-2-enoyl-[acyl-carrier protein]  (cytosol)
   Genes: CP036523_1_255

12. (3R)-3-Hydroxybutanoyl-[acyl-carrier-protein] hydro-lyase, EC 2.3.1.85, 2.3.1.86
   D-3-Hydroxyhexanoyl-[acp] <=> H2O + (2E)-Hexenoyl-[acp]  (cytosol)
   Genes: CP036523_1_255 or CP036523_1_308 or CP036523_1_821

13. Hexanoyl-[acyl-carrier protein]:malonyl-CoA C-acyltransferase(decarboxylating, oxoacyl- and enoyl-reducing), EC 1.3.1.9
   H+ + NADH + (2E)-Hexenoyl-[acp] => NAD + Hexanoyl-ACP  (cytosol)
   Genes: CP036523_1_308 or CP036523_1_819

14. hexanoyl-[acyl-carrier protein]:malonyl-[acyl-carrier-protein] C-acyltransferase (decarboxylating), EC 2.3.1.179, 2.3.1.41
   H+ + Hexanoyl-ACP + Malonyl-acyl-carrierprotein- => CO2 + 3-oxooctanoyl-acp + ACP  (cytosol)
   Genes: CP036523_1_308 or CP036523_1_818 or CP036523_1_821 or CP036523_1_823

15. (3R)-3-Hydroxyoctanoyl-[acyl-carrier-protein]:NADP+ oxidoreductase, EC 2.3.1.85, 2.3.1.86
   NADP + (R)-3-Hydroxyoctanoyl-[acyl-carrier protein] <=> H+ + NADPH + 3-oxooctanoyl-acp  (cytosol)
   Genes: CP036523_1_308 or CP036523_1_778 or CP036523_1_821

16. (3R)-3-Hydroxypalmitoyl-[acyl-carrier-protein] hydro-lyase, EC 2.3.1.85, 2.3.1.86
   R-3-hydroxypalmitoyl-acyl-carrierprotein- <=> H2O + (2E)-Hexadecenoyl-[acp]  (cytosol)
   Genes: CP036523_1_255 or CP036523_1_308 or CP036523_1_821

17. Hexadecanoyl-[acyl-carrier protein]:malonyl-CoA C-acyltransferase(decarboxylating, oxoacyl- and enoyl-reducing), EC 1.3.1.9
   H+ + NADH + (2E)-Hexadecenoyl-[acp] => NAD + hexadecanoyl-acp  (cytosol)
   Genes: CP036523_1_308 or CP036523_1_819

18. trans hexadecenoyl-[acp] reductase, EC 1.3.1.9
   H+ + NADH + (2E)-Hexadecenoyl-[acp] => NAD + Palmitoyl-ACP  (cytosol)
   Genes: CP036523_1_819

19. 3-oxoacyl-[acyl-carrier-protein] synthase (n-C18:0), EC 2.3.1.179, 2.3.1.41
   H+ + Malonyl-acyl-carrierprotein- + Palmitoyl-ACP => CO2 + ACP + 3-Oxooctadecanoyl-[acyl-carrier protein]  (cytosol)
   Genes: CP036523_1_823

20. 3-oxoacyl-[acyl-carrier-protein] reductase (n-C18:0), EC 1.1.1.100
   H+ + NADPH + 3-Oxooctadecanoyl-[acyl-carrier protein] <=> NADP + R-3-Hydroxyoctadecanoyl-acyl-carrierprotein-  (cytosol)
   Genes: CP036523_1_778

21. 3-hydroxyacyl-[acyl-carrier-protein] dehydratase (n-C18:0), EC 4.2.1.59
   R-3-Hydroxyoctadecanoyl-acyl-carrierprotein- => H2O + trans-octadec-2-enoyl-[acyl-carrier protein]  (cytosol)
   Genes: CP036523_1_255

22. (3R)-3-Hydroxybutanoyl-[acyl-carrier-protein] hydro-lyase, EC 2.3.1.85, 2.3.1.86
   (R)-3-Hydroxyoctanoyl-[acyl-carrier protein] => H2O + (2E)-Octenoyl-[acp]  (cytosol)
   Genes: CP036523_1_255 or CP036523_1_308 or CP036523_1_821

23. Octanoyl-[acyl-carrier protein]:malonyl-CoA C-acyltransferase(decarboxylating, oxoacyl- and enoyl-reducing), EC 1.3.1.9
   H+ + NADH + (2E)-Octenoyl-[acp] => NAD + Octanoyl-ACP  (cytosol)
   Genes: CP036523_1_308 or CP036523_1_819

24. Octanoyl-[acyl-carrier protein]:malonyl-[acyl-carrier-protein] C-acyltransferase (decarboxylating), EC 2.3.1.179, 2.3.1.41
   H+ + Octanoyl-ACP + Malonyl-acyl-carrierprotein- => CO2 + 3-oxodecanoyl-acp + ACP  (cytosol)
   Genes: CP036523_1_308 or CP036523_1_818 or CP036523_1_821 or CP036523_1_823

25. (3R)-3-Hydroxydecanoyl-[acyl-carrier-protein]:NADP+ oxidoreductase, EC 2.3.1.85, 2.3.1.86
   H+ + NADPH + 3-oxodecanoyl-acp => NADP + (R)-3-Hydroxydecanoyl-[acyl-carrier protein]  (cytosol)
   Genes: CP036523_1_308 or CP036523_1_778 or CP036523_1_821

26. (3R)-3-Hydroxybutanoyl-[acyl-carrier-protein] hydro-lyase, EC 2.3.1.85, 2.3.1.86
   (R)-3-Hydroxydecanoyl-[acyl-carrier protein] <=> H2O + (2E)-Decenoyl-[acp]  (cytosol)
   Genes: CP036523_1_255 or CP036523_1_308 or CP036523_1_821

27. Decanoyl-[acyl-carrier protein]:malonyl-CoA C-acyltransferase(decarboxylating, oxoacyl- and enoyl-reducing), EC 1.3.1.9
   H+ + NADH + (2E)-Decenoyl-[acp] => NAD + Decanoyl-ACP  (cytosol)
   Genes: CP036523_1_308 or CP036523_1_819

28. Decanoyl-[acyl-carrier protein]:malonyl-[acyl-carrier-protein] C-acyltransferase (decarboxylating), EC 2.3.1.179, 2.3.1.41
   H+ + Decanoyl-ACP + Malonyl-acyl-carrierprotein- => CO2 + 3-oxododecanoyl-acp + ACP  (cytosol)
   Genes: CP036523_1_308 or CP036523_1_818 or CP036523_1_821 or CP036523_1_823

29. (3R)-3-Hydroxydodecanoyl-[acyl-carrier-protein]:NADP+ oxidoreductase, EC 2.3.1.85, 2.3.1.86
   NADP + D-3-Hydroxydodecanoyl-[acp] <=> H+ + NADPH + 3-oxododecanoyl-acp  (cytosol)
   Genes: CP036523_1_308 or CP036523_1_778 or CP036523_1_821

30. (3R)-3-Hydroxypalmitoyl-[acyl-carrier-protein] hydro-lyase, EC 2.3.1.85, 2.3.1.86
   HMA <=> H2O + (2E)-Tetradecenoyl-[acp]  (cytosol)
   Genes: CP036523_1_255 or CP036523_1_308 or CP036523_1_821

31. Tetradecanoyl-[acyl-carrier protein]:malonyl-CoA C-acyltransferase(decarboxylating, oxoacyl- and enoyl-reducing), EC 1.3.1.9
   H+ + NADH + (2E)-Tetradecenoyl-[acp] => NAD + Myristoyl-ACP  (cytosol)
   Genes: CP036523_1_308 or CP036523_1_819

32. Tetradecanoyl-[acyl-carrier protein]:malonyl-[acyl-carrier-protein] C-acyltransferase (decarboxylating), EC 2.3.1.179, 2.3.1.41
   H+ + Myristoyl-ACP + Malonyl-acyl-carrierprotein- => CO2 + 3-oxohexadecanoyl-acp + ACP  (cytosol)
   Genes: CP036523_1_308 or CP036523_1_818 or CP036523_1_821 or CP036523_1_823

33. (3R)-3-Hydroxypalmitoyl-[acyl-carrier-protein]:NADP+ oxidoreductase, EC 2.3.1.85, 2.3.1.86
   NADP + R-3-hydroxypalmitoyl-acyl-carrierprotein- <=> H+ + NADPH + 3-oxohexadecanoyl-acp  (cytosol)
   Genes: CP036523_1_308 or CP036523_1_778 or CP036523_1_821

34. 4-methyl-3-oxo-hexanoyl-ACP:NADP+ oxidoreductase, EC 1.1.1.100
   H+ + NADPH + 4-methyl-3-oxo-hexanoyl-ACP <=> NADP + 4-methyl-3-hydroxy-hexanoyl-ACP  (cytosol)
   Genes: CP036523_1_778

35. 6-methyl-3-oxo-octanoyl-ACP:NADP+ oxidoreductase, EC 1.1.1.100
   H+ + NADPH + 6-methyl-3-oxo-octanoyl-ACP <=> NADP + 6-methyl-3-hydroxy-octanoyl-ACP  (cytosol)
   Genes: CP036523_1_778

36. 8-methyl-3-oxo-decanoyl-ACP:NADP+ oxidoreductase, EC 1.1.1.100
   H+ + NADPH + 8-methyl-3-oxo-decanoyl-ACP <=> NADP + 8-methyl-3-hydroxy-decanoyl-ACP  (cytosol)
   Genes: CP036523_1_778

37. 10-methyl-3-oxo-dodecanoyl-ACP:NADP+ oxidoreductase, EC 1.1.1.100
   H+ + NADPH + 10-methyl-3-oxo-dodecanoyl-ACP <=> NADP + 10-methyl-3-hydroxy-dodecanoyl-ACP  (cytosol)
   Genes: CP036523_1_778

38. 12-methyl-3-oxo-tetra-decanoyl-ACP:NADP+ oxidoreductase, EC 1.1.1.100
   H+ + NADPH + 12-methyl-3-oxo-tetra-decanoyl-ACP <=> NADP + 12-methyl-3-hydroxy-tetra-decanoyl-ACP  (cytosol)
   Genes: CP036523_1_778

39. 14-methyl-3-oxo-hexa-decanoyl-ACP:NADP+ oxidoreductase, EC 1.1.1.100
   H+ + NADPH + 14-methyl-3-oxo-hexa-decanoyl-ACP <=> NADP + 14-methyl-3-hydroxy-hexa-decanoyl-ACP  (cytosol)
   Genes: CP036523_1_778

40. 5-methyl-3-oxo-hexanoyl-ACP:NADP+ oxidoreductase, EC 1.1.1.100
   H+ + NADPH + 5-methyl-3-oxo-hexanoyl-ACP <=> NADP + 5-methyl-3-hydroxy-hexanoyl-ACP  (cytosol)
   Genes: CP036523_1_778

41. 7-methyl-3-oxo-octanoyl-ACP:NADP+ oxidoreductase, EC 1.1.1.100
   H+ + NADPH + 7-methyl-3-oxo-octanoyl-ACP <=> NADP + 7-methyl-3-hydroxy-octanoyl-ACP  (cytosol)
   Genes: CP036523_1_778

42. 9-methyl-3-oxo-decanoyl-ACP:NADP+ oxidoreductase, EC 1.1.1.100
   H+ + NADPH + 9-methyl-3-oxo-decanoyl-ACP <=> NADP + 9-methyl-3-hydroxy-decanoyl-ACP  (cytosol)
   Genes: CP036523_1_778

43. 11-methyl-3-oxo-dodecanoyl-ACP:NADP+ oxidoreductase, EC 1.1.1.100
   H+ + NADPH + 11-methyl-3-oxo-dodecanoyl-ACP <=> NADP + 11-methyl-3-hydroxy-dodecanoyl-ACP  (cytosol)
   Genes: CP036523_1_778

44. 13-methyl-3-oxo-tetra-decanoyl-ACP:NADP+ oxidoreductase, EC 1.1.1.100
   H+ + NADPH + 13-methyl-3-oxo-tetra-decanoyl-ACP <=> NADP + 13-methyl-3-hydroxy-tetra-decanoyl-ACP  (cytosol)
   Genes: CP036523_1_778

45. 15-methyl-3-oxo-hexa-decanoyl-ACP:NADP+ oxidoreductase, EC 1.1.1.100
   H+ + NADPH + 15-methyl-3-oxo-hexa-decanoyl-ACP <=> NADP + 15-methyl-3-hydroxy-hexa-decanoyl-ACP  (cytosol)
   Genes: CP036523_1_778

46. 4-methyl-3-oxo-pentanoyl-ACP:NADP+ oxidoreductase, EC 1.1.1.100
   H+ + NADPH + 4-methyl-3-oxo-pentanoyl-ACP <=> NADP + 4-methyl-3-hydroxy-pentanoyl-ACP  (cytosol)
   Genes: CP036523_1_778

47. 6-methyl-3-oxo-heptanoyl-ACP:NADP+ oxidoreductase, EC 1.1.1.100
   H+ + NADPH + 6-methyl-3-oxo-heptanoyl-ACP <=> NADP + 6-methyl-3-hydroxy-heptanoyl-ACP  (cytosol)
   Genes: CP036523_1_778

48. 8-methyl-3-oxo-nonanoyl-ACP:NADP+ oxidoreductase, EC 1.1.1.100
   H+ + NADPH + 8-methyl-3-oxo-nonanoyl-ACP <=> NADP + 8-methyl-3-hydroxy-nonanoyl-ACP  (cytosol)
   Genes: CP036523_1_778

49. 10-methyl-3-oxo-undecanoyl-ACP:NADP+ oxidoreductase, EC 1.1.1.100
   H+ + NADPH + 10-methyl-3-oxo-undecanoyl-ACP <=> NADP + 10-methyl-3-hydroxy-undecanoyl-ACP  (cytosol)
   Genes: CP036523_1_778

50. 12-methyl-3-oxo-tridecanoyl-ACP:NADP+ oxidoreductase, EC 1.1.1.100
   H+ + NADPH + 12-methyl-3-oxo-tridecanoyl-ACP <=> NADP + 12-methyl-3-hydroxy-tridecanoyl-ACP  (cytosol)
   Genes: CP036523_1_778

51. 14-methyl-3-oxo-pentadecanoyl-ACP:NADP+ oxidoreductase, EC 1.1.1.100
   H+ + NADPH + 14-methyl-3-oxo-pentadecanoyl-ACP <=> NADP + 14-methyl-3-hydroxy-pentadecanoyl-ACP  (cytosol)
   Genes: CP036523_1_778

52. 3-Hydroxyoctodecanoyl-ACP:NADP+ oxidoreductase, EC 1.1.1.100
   H+ + NADPH + 3-Oxooctodecanoyl-ACP <=> NADP + 3-Hydroxyoctodecanoyl-ACP  (cytosol)
   Genes: CP036523_1_778

53. acyl-[acyl-carrier-protein]:NAD+ oxidoreductase, EC 1.3.1.9
   H+ + NADH + trans-2,3-Dehydroacyl-[acyl-carrier protein] => NAD + Acyl-[acyl-carrier protein]  (cytosol)
   Genes: CP036523_1_819

54. (3R)-3-Hydroxypalmitoyl-[acyl-carrier protein] hydro-lyase, EC 4.2.1.59
   R-3-hydroxypalmitoyl-acyl-carrierprotein- <=> H2O + 2-Hexadecenoyl-[acyl-carrier protein]  (cytosol)
   Genes: CP036523_1_255

55. rxn07579, EC 1.3.1.9
   H+ + NADH + (2E)-Octadecenoyl-[acp] => NAD + Stearoyl-[acyl-carrier protein]  (cytosol)
   Genes: CP036523_1_819

56. 3-oxoacyl-[acyl-carrier-protein] synthase (n-C12:1), EC 2.3.1.179, 2.3.1.41
   H+ + Malonyl-acyl-carrierprotein- + cis-dec-3-enoyl-[acyl-carrier protein] => CO2 + ACP + 3-oxo-cis-dodec-5-enoyl-[acyl-carrier protein]  (cytosol)
   Genes: CP036523_1_823

57. 3-oxoacyl-[acyl-carrier-protein] reductase (n-C12:1), EC 1.1.1.100
   H+ + NADPH + 3-oxo-cis-dodec-5-enoyl-[acyl-carrier protein] <=> NADP + (R)-3-hydroxy-cis-dodec-5-enoyl-[acyl-carrier protein]  (cytosol)
   Genes: CP036523_1_778

58. 3-hydroxyacyl-[acyl-carrier-protein] dehydratase (n-C12:1), EC 4.2.1.59
   (R)-3-hydroxy-cis-dodec-5-enoyl-[acyl-carrier protein] => H2O + trans-3-cis-5-dodecenoyl-[acyl-carrier protein]  (cytosol)
   Genes: CP036523_1_255

59. enoyl-[acyl-carrier-protein] reductase (NADH) (n-C12:1), EC 1.3.1.9
   H+ + NADH + trans-3-cis-5-dodecenoyl-[acyl-carrier protein] <=> NAD + cis-dodec-5-enoyl-[acyl-carrier protein]  (cytosol)
   Genes: CP036523_1_819

60. 3-oxoacyl-[acyl-carrier-protein] synthase (n-C14:1), EC 2.3.1.179, 2.3.1.41
   H+ + Malonyl-acyl-carrierprotein- + cis-dodec-5-enoyl-[acyl-carrier protein] => CO2 + ACP + 3-oxo-cis-myristol-7-eoyl-[acyl-carrier protein]  (cytosol)
   Genes: CP036523_1_823

61. 3-oxoacyl-[acyl-carrier-protein] reductase (n-C14:1), EC 1.1.1.100
   H+ + NADPH + 3-oxo-cis-myristol-7-eoyl-[acyl-carrier protein] <=> NADP + (R)-3-hydroxy-cis-myristol-7-eoyl-[acyl-carrier protein]  (cytosol)
   Genes: CP036523_1_778

62. 3-hydroxyacyl-[acyl-carrier-protein] dehydratase (n-C14:1), EC 4.2.1.59
   (R)-3-hydroxy-cis-myristol-7-eoyl-[acyl-carrier protein] => H2O + trans-3-cis-7-myristoleoyl-[acyl-carrier protein]  (cytosol)
   Genes: CP036523_1_255

63. enoyl-[acyl-carrier-protein] reductase (NADH) (n-C14:1), EC 1.3.1.9
   H+ + NADH + trans-3-cis-7-myristoleoyl-[acyl-carrier protein] <=> NAD + Tetradecenoyl-ACP  (cytosol)
   Genes: CP036523_1_819

64. 3-oxoacyl-[acyl-carrier-protein] synthase (n-C16:1), EC 2.3.1.179, 2.3.1.41
   H+ + Malonyl-acyl-carrierprotein- + Tetradecenoyl-ACP => CO2 + ACP + 3-oxo-cis-palm-9-eoyl-[acyl-carrier protein]  (cytosol)
   Genes: CP036523_1_823

65. 3-oxoacyl-[acyl-carrier-protein] reductase (n-C16:1), EC 1.1.1.100
   H+ + NADPH + 3-oxo-cis-palm-9-eoyl-[acyl-carrier protein] <=> NADP + (R)-3-hydroxy-cis-palm-9-eoyl-[acyl-carrier protein]  (cytosol)
   Genes: CP036523_1_778

66. 3-hydroxyacyl-[acyl-carrier-protein] dehydratase (n-C16:1), EC 4.2.1.59
   (R)-3-hydroxy-cis-palm-9-eoyl-[acyl-carrier protein] => H2O + trans-3-cis-9-palmitoleoyl-[acyl-carrier protein]  (cytosol)
   Genes: CP036523_1_255

67. enoyl-[acyl-carrier-protein] reductase (NADH) (n-C16:1), EC 1.3.1.9
   H+ + NADH + trans-3-cis-9-palmitoleoyl-[acyl-carrier protein] <=> NAD + Hexadecenoyl-ACP  (cytosol)
   Genes: CP036523_1_819

68. 3-oxoacyl-[acyl-carrier-protein] synthase (n-C18:1), EC 2.3.1.179, 2.3.1.41
   H+ + Malonyl-acyl-carrierprotein- + Hexadecenoyl-ACP => CO2 + ACP + 3-oxo-cis-vacc-11-enoyl-[acyl-carrier protein]  (cytosol)
   Genes: CP036523_1_823

69. 3-oxoacyl-[acyl-carrier-protein] reductase (n-C18:1), EC 1.1.1.100
   H+ + NADPH + 3-oxo-cis-vacc-11-enoyl-[acyl-carrier protein] <=> NADP + (R)-3-hydroxy-cis-vacc-11-enoyl-[acyl-carrier protein]  (cytosol)
   Genes: CP036523_1_778

70. 3-hydroxyacyl-[acyl-carrier-protein] dehydratase (n-C18:1), EC 4.2.1.59
   (R)-3-hydroxy-cis-vacc-11-enoyl-[acyl-carrier protein] => H2O + trans-3-cis-11-vacceoyl-[acyl-carrier protein]  (cytosol)
   Genes: CP036523_1_255

71. enoyl-[acyl-carrier-protein] reductase (NADH) (n-C18:1), EC 1.3.1.9
   H+ + NADH + trans-3-cis-11-vacceoyl-[acyl-carrier protein] <=> NAD + Octadecenoyl-ACP  (cytosol)
   Genes: CP036523_1_819

72. beta-ketoacyl-ACP synthase (2), EC 2.3.1.180
   H+ + Acetyl-CoA + Malonyl-acyl-carrierprotein- => CO2 + CoA + Acetoacetyl-ACP  (cytosol)
   Genes: CP036523_1_818

73. b-ketoacyl synthetase (Iso-C14:0), EC 2.3.1.179, 2.3.1.41
   12 H+ + 8 NADPH + 4 Malonyl-acyl-carrierprotein- + Iso-C6:0 ACP => 4 H2O + 4 CO2 + 8 NADP + 4 ACP + Iso-C14:0 ACP  (cytosol)
   Genes: CP036523_1_823

74. b-ketoacyl synthetase (Iso-C15:0), EC 2.3.1.179, 2.3.1.41
   12 H+ + 8 NADPH + 4 Malonyl-acyl-carrierprotein- + Iso-C7:0 ACP => 4 H2O + 4 CO2 + 8 NADP + 4 ACP + iso-C15:0 ACP  (cytosol)
   Genes: CP036523_1_823

75. b-ketoacyl synthetase (C15:0), EC 2.3.1.179, 2.3.1.41
   15 H+ + 10 NADPH + 5 Malonyl-acyl-carrierprotein- + Fatty Acid (n-C5:0 ACP) => 5 H2O + 5 CO2 + 10 NADP + 5 ACP + pentadecanoyl-ACP (n-C15:0ACP)  (cytosol)
   Genes: CP036523_1_823

76. b-ketoacyl synthetase (Iso-C16:0), EC 2.3.1.179, 2.3.1.41
   15 H+ + 10 NADPH + 5 Malonyl-acyl-carrierprotein- + Iso-C6:0 ACP => 5 H2O + 5 CO2 + 10 NADP + 5 ACP + Iso-C16:0 ACP  (cytosol)
   Genes: CP036523_1_823

77. b-ketoacyl synthetase (C17:0), EC 2.3.1.179, 2.3.1.41
   18 H+ + 12 NADPH + 6 Malonyl-acyl-carrierprotein- + Fatty Acid (n-C5:0 ACP) => 6 H2O + 6 CO2 + 12 NADP + 6 ACP + heptadecanoyl-ACP (n-C17:0ACP)  (cytosol)
   Genes: CP036523_1_823

Subsystem: streptorubin B biosynthesis